One subsystem of filtered-Reactions.tbl (DriesClose/Validation-PaRMMoSaHN), a genome-scale metabolic model of an organism or community that the file does not name: 6 reactions and 4 genes.

1. pyruvate:thiamin diphosphate acetaldehydetransferase (decarboxylating), EC 2.2.1.6, 4.1.3.18
   H+ + Pyruvate + TPP → CO2 + 2-Hydroxyethyl-ThPP  (cytosol)
   Genes: BCPNCO_16165 or BCPNCO_18665 or BCPNCO_19235

2. rxn00544, EC 4.1.1.1
   TPP + Acetaldehyde ⇌ 2-Hydroxyethyl-ThPP  (cytosol)
   Genes: BCPNCO_19235

3. pyruvate carboxy-lyase (acetaldehyde-forming), EC 4.1.1.1
   H+ + Pyruvate → CO2 + Acetaldehyde  (cytosol)
   Genes: BCPNCO_19235

4. Acetaldehyde:NADP+ oxidoreductase, EC 1.2.1.5
   H2O + NADP + Acetaldehyde → 2 H+ + NADPH + Acetate  (cytosol)
   Genes: BCPNCO_18690

5. 6-Oxohexanoate:NADP oxidoreductase, EC 1.2.1.63
   H2O + NADP + 6-Oxohexanoate ⇌ 2 H+ + NADPH + Adipate  (cytosol)
   Genes: BCPNCO_18690

6. 4-Methyl-2-oxopentanoate decarboxylase, EC 4.1.1.1
   H+ + 4MOP → CO2 + 3-Methylbutanal  (cytosol)
   Genes: BCPNCO_19235

Subsystem: pyruvate fermentation to acetate VIII